Terpenoid backbone biosynthesis in Campylobacter jejuni subsp jejuni 140 16
Subsystem of AGORA2 Campylobacter jejuni subsp jejuni 140 16, a genome-scale metabolic model of Campylobacter jejuni subsp jejuni 140 16, version 2.01. It holds 15 reactions and 10 genes.

reaction | equation | compartment | EC | gene rule | PMID
DXPS: 1-deoxy-D-xylulose 5-phosphate synthase | Glyceraldehyde 3-phosphate + H+ + Pyruvate → CO2 + 1-deoxy-D-xylulose 5-phosphate | cytosol | 4.1.3.37 | 889215.3.1090.peg | -
DXPRIr: 1-deoxy-D-xylulose reductoisomerase, reversible | 1-deoxy-D-xylulose 5-phosphate + H+ + NADPH ⇌ 2-C-methyl-D-erythritol 4-phosphate + NADP+ | cytosol | 1.1.1.267 | CJE4_RS02445 or WP_002853864.1 | -
MEPCT: 2-C-methyl-D-erythritol 4-phosphate cytidylyltransferase | 2-C-methyl-D-erythritol 4-phosphate + CTP + H+ → 4-(cytidine 5-diphospho)-2-C-methyl-D-erythritol + Diphosphate | cytosol | 2.7.7.60 | CJE4_RS08160 | -
CDPMEK: 4-(cytidine 5-diphospho)-2-C-methyl-D-erythritol kinase | 4-(cytidine 5-diphospho)-2-C-methyl-D-erythritol + ATP → 2-phospho-4-(cytidine 5-diphospho)-2-C-methyl-D-erythritol + ADP + H+ | cytosol | 2.7.1.148 | CJE4_RS05715 | -
MECDPS: 2-C-methyl-D-erythritol 2,4-cyclodiphosphate synthase | 2-phospho-4-(cytidine 5-diphospho)-2-C-methyl-D-erythritol → 2-C-methyl-D-erythritol 2,4-cyclodiphosphate + CMP | cytosol | 4.6.1.12 | CJE4_RS08160 | -
MECDPDH2: 2C-methyl-D-erythritol 2,4 cyclodiphosphate dehydratase | 2-C-methyl-D-erythritol 2,4-cyclodiphosphate + NADH → 1-hydroxy-2-methyl-2-(E)-butenyl 4-diphosphate + H2O + NAD+ | cytosol | 1.17.7.1 | CJE4_RS04565 | -
DMPPS: 1-hydroxy-2-methyl-2-(E)-butenyl 4-diphosphate reductase (dmpp) | 1-hydroxy-2-methyl-2-(E)-butenyl 4-diphosphate + H+ + NADH → Dimethylallyl diphosphate + H2O + NAD+ | cytosol | 1.17.1.2 | CJE4_RS01605 or WP_002857098.1 | -
DMPPS2r: 4-hydroxy-3-methylbut-2-enyl diphosphate reductase (NADP), reversible | 1-hydroxy-2-methyl-2-(E)-butenyl 4-diphosphate + H+ + NADPH ⇌ Dimethylallyl diphosphate + H2O + NADP+ | cytosol | 1.17.1.2 | CJE4_RS01605 or WP_002857098.1 | -
LCNGDMAT: dimethylallyl-diphosphate:leachianone-G 2-dimethylallyltransferase | Dimethylallyl diphosphate + Leachianone G ⇌ Diphosphate + Sophoraflavanone G | cytosol | - | CJE4_RS07065 | -
IPDPS: 1-hydroxy-2-methyl-2-(E)-butenyl 4-diphosphate reductase (ipdp) | 1-hydroxy-2-methyl-2-(E)-butenyl 4-diphosphate + H+ + NADH → H2O + Isopentenyl diphosphate + NAD+ | cytosol | 1.17.1.2 | WP_002857098.1 or CJE4_RS01605 | -
HETT: all-trans-Heptaprenyltransferase | all-trans-Heptaprenyl diphosphate + Isopentenyl diphosphate → all-trans-Octaprenyl diphosphate + Diphosphate | cytosol | 2.5.1.90 | - | -
HEXTT: trans-hexaprenyltranstransferase | all-trans-Hexaprenyl diphosphate + Isopentenyl diphosphate → all-trans-Heptaprenyl diphosphate + Diphosphate | cytosol | 2.5.1.30 | - | -
IPFPHS: Hexaprenyl-pyrophosphate-synthase | Farnesyl diphosphate + 3 Isopentenyl diphosphate → all-trans-Hexaprenyl diphosphate + 3 Diphosphate | cytosol | 2.5.1.83 | - | -
IPDPS2: isopentenyl-diphosphateNAD(P)+ oxidoreductase | 1-hydroxy-2-methyl-2-(E)-butenyl 4-diphosphate + H+ + NADPH → H2O + Isopentenyl diphosphate + NADP+ | cytosol | 1.17.1.2 | CJE4_RS01605 or WP_002857098.1 | -
PCYSOR: S-prenyl-L-cysteine:oxygen oxidoreductase | H2O + O2 + Prenyl-L-cysteine → L-cysteine + Hydrogen peroxide + Prenal | cytosol | - | WP_002855174.1 | -